A KEGG organism pathway
Organism: Sulfitobacter pontiacus (Prokaryotes > Bacteria > Alphaproteobacteria > Sulfitobacter)
Genes are placed on KEGG's reference pathway by orthology. The organism may not use every step.
Only part of this genome's gene assignments is listed here. (part 6 of 8)

Further reactions:
- Ubiquinone + NADH + H+ => Ubiquinol + NAD+. Ubiquinone + NADH + H+ + 4 H+ <=> Ubiquinol + NAD+ + 4 H+ (R11945, EC 7.1.1.2). Catalysed by NADH-quinone oxidoreductase subunit A: G6548_11205; NADH-quinone oxidoreductase subunit B: G6548_11200; NADH-quinone oxidoreductase subunit C: G6548_11195; NADH-quinone oxidoreductase subunit D: G6548_11185; NADH-quinone oxidoreductase subunit E: G6548_11180; NADH-quinone oxidoreductase subunit F: nuoF (G6548_11165); NADH-quinone oxidoreductase subunit G: G6548_11145; NADH-quinone oxidoreductase subunit H: nuoH (G6548_11135); NADH-quinone oxidoreductase subunit I: nuoI (G6548_11130); NADH-quinone oxidoreductase subunit J: G6548_11120; NADH-quinone oxidoreductase subunit K: nuoK (G6548_11115); NADH-quinone oxidoreductase subunit L: nuoL (G6548_11110); NADH-quinone oxidoreductase subunit M: G6548_11105; NADH-quinone oxidoreductase subunit N: nuoN (G6548_11100).
- D-Ribose 5-phosphate <=> 5-Phospho-alpha-D-ribose 1-diphosphate. ATP + D-Ribose 5-phosphate <=> AMP + 5-Phospho-alpha-D-ribose 1-diphosphate (R01049, EC 2.7.6.1). Catalysed by ribose-phosphate pyrophosphokinase: G6548_13245.
- Thiosulfate <=> Sulfate. Thiosulfate + 5 H2O + 8 Ferricytochrome c <=> 2 Sulfate + 8 Ferrocytochrome c + 10 H+ (R10151). Catalysed by L-cysteine S-thiosulfotransferase: soxA (G6548_05530); L-cysteine S-thiosulfotransferase: soxX (G6548_05515); S-sulfosulfanyl-L-cysteine sulfohydrolase: soxB (G6548_05535); sulfane dehydrogenase subunit SoxC: soxC (G6548_05540); sulfur-oxidizing protein SoxY: soxY (G6548_05520); sulfur-oxidizing protein SoxZ: soxZ (G6548_05525); S-disulfanyl-L-cysteine oxidoreductase SoxD: G6548_05545.
- 2-Oxoadipate <=> Glutaryl-CoA. 2-Oxoadipate + CoA + NAD+ <=> Glutaryl-CoA + CO2 + NADH + H+ (R01933, EC 1.2.1.-). Catalysed by dihydrolipoyl dehydrogenase: lpdA; 2-oxoglutarate dehydrogenase E2 component (dihydrolipoamide succinyltransferase): odhB.
- Malonyl-[acyl-carrier protein] + Hexadecanoyl-[acp] <=> 3-Oxostearoyl-[acp]. Hexadecanoyl-[acp] + Malonyl-[acyl-carrier protein] <=> 3-Oxostearoyl-[acp] + Acyl-carrier protein + CO2 (R07762, EC 2.3.1.179, 2.3.1.41). Catalysed by 3-oxoacyl-[acyl-carrier-protein] synthase I: fabB; 3-oxoacyl-[acyl-carrier-protein] synthase II: fabF.
- 3-Oxostearoyl-[acp] <=> (3R)-3-Hydroxyoctadecanoyl-[acyl-carrier protein]. 3-Oxostearoyl-[acp] + NADPH + H+ <=> (3R)-3-Hydroxyoctadecanoyl-[acyl-carrier protein] + NADP+ (R07763, EC 1.1.1.100). Catalysed by 3-oxoacyl-[acyl-carrier protein] reductase: fabG, G6548_11055, G6548_15375, G6548_16230.
- (3R)-3-Hydroxyoctadecanoyl-[acyl-carrier protein] <=> (2E)-Octadecenoyl-[acp]. (3R)-3-Hydroxyoctadecanoyl-[acyl-carrier protein] <=> (2E)-Octadecenoyl-[acp] + H2O (R07764, EC 2.3.1.-, 4.2.1.-). Catalysed by 3-hydroxyacyl-[acyl-carrier-protein] dehydratase: fabZ.
- (2E)-Octadecenoyl-[acp] <=> Octadecanoyl-[acyl-carrier protein]. (2E)-Octadecenoyl-[acp] + NADH + H+ <=> Octadecanoyl-[acyl-carrier protein] + NAD+ (R07765, EC 1.3.1.9). Catalysed by enoyl-[acyl-carrier protein] reductase I: fabI, G6548_12810.
- Retinol <=> Retinal. Retinol + NAD+ <=> Retinal + NADH + H+ (R02124, EC 1.1.1.1). Catalysed by S-(hydroxymethyl)glutathione dehydrogenase / alcohol dehydrogenase: G6548_05025, G6548_06290, G6548_12860.
- CoA <=> Acyl-carrier protein. CoA + Apo-[acyl-carrier protein] <=> Adenosine 3',5'-bisphosphate + Acyl-carrier protein (R01625, EC 2.7.8.7). Catalysed by holo-[acyl-carrier protein] synthase: G6548_14225.
- Pantetheine 4'-phosphate <=> Dephospho-CoA. Dephospho-CoA + H2O <=> Pantetheine 4'-phosphate + AMP (R03036, EC 3.6.1.9). Catalysed by nucleoside triphosphate diphosphatase: mazG (G6548_09665).
- Acetoacetyl-CoA <=> Acetoacetate. Succinyl-CoA + Acetoacetate <=> Succinate + Acetoacetyl-CoA (R00410, EC 2.8.3.5). Catalysed by 3-oxoacid CoA-transferase subunit A: G6548_04635; 3-oxoacid CoA-transferase subunit B: G6548_04630.
- Acetoacetyl-CoA <=> Acetoacetate. ATP + Acetoacetate + CoA <=> AMP + Diphosphate + Acetoacetyl-CoA (R01357, EC 6.2.1.16). Catalysed by acetoacetyl-CoA synthetase: G6548_15135.
- Acetoacetyl-CoA <=> (S)-3-Hydroxybutanoyl-CoA. (S)-3-Hydroxybutanoyl-CoA + NADP+ <=> Acetoacetyl-CoA + NADPH + H+ (R01976, EC 1.1.1.157). Catalysed by 3-hydroxybutyryl-CoA dehydrogenase: G6548_14125.
- (S)-3-Hydroxybutanoyl-CoA <=> (R)-3-Hydroxybutanoyl-CoA (R03276, EC 5.1.2.3). Catalysed by 3-hydroxyacyl-CoA dehydrogenase / enoyl-CoA hydratase / 3-hydroxybutyryl-CoA epimerase: G6548_12965.
- (R)-3-Hydroxybutanoyl-CoA <=> Poly-beta-hydroxybutyrate. n (R)-3-Hydroxybutanoyl-CoA <=> Poly-beta-hydroxybutyrate + n CoA (R04254, EC 2.3.1.304). Catalysed by poly[(R)-3-hydroxyalkanoate] polymerase subunit PhaC: phaC (G6548_06910).
- Poly-beta-hydroxybutyrate <=> (R)-3-((R)-3-Hydroxybutanoyloxy)butanoate. Poly-beta-hydroxybutyrate + H2O <=> Poly[(R)-3-hydroxybutanoate]x + (R)-3-((R)-3-Hydroxybutanoyloxy)butanoate (R05118, EC 3.1.1.75). Catalysed by poly(3-hydroxybutyrate) depolymerase: phaZ (G6548_06905).
- 3-Oxopropanoate <=> beta-Alanine. beta-Alanine + 2-Oxoglutarate <=> 3-Oxopropanoate + L-Glutamate (R00908, EC 2.6.1.19). Catalysed by 4-aminobutyrate aminotransferase / (S)-3-amino-2-methylpropionate transaminase / 5-aminovalerate transaminase: gabT.
- Methylmalonate <=> (R)-Methylmalonyl-CoA. Methylmalonate + CoA + ATP <=> (R)-Methylmalonyl-CoA + AMP + Diphosphate (R03383, EC 6.2.1.-). Catalysed by malonyl-CoA/methylmalonyl-CoA synthetase: G6548_06310.
- L-Glutamate <=> L-Glutamine. L-Glutamine + H2O <=> L-Glutamate + Ammonia (R00256, EC 3.5.1.2, 6.3.5.5). Catalysed by glutaminase: G6548_11610; carbamoyl-phosphate synthase large subunit: carB; carbamoyl-phosphate synthase small subunit: carA; phosphoribosylformylglycinamidine synthase subunit PurQ / glutaminase: purQ.
- L-Glutamate <=> D-Glutamate (R00260, EC 5.1.1.3). Catalysed by glutamate racemase: G6548_10900.
- 2-Oxoglutarate <=> L-Glutamate. 2 L-Glutamate + NADP+ <=> L-Glutamine + 2-Oxoglutarate + NADPH + H+ (R00114, EC 1.4.1.13). Catalysed by glutamate synthase (NADPH) large chain: gltB; glutamate synthase (NADPH) small chain: G6548_02525.
- L-Glutamate <=> (S)-1-Pyrroline-5-carboxylate. (S)-1-Pyrroline-5-carboxylate + NAD+ + 2 H2O <=> L-Glutamate + NADH + H+ (R00707, EC 1.2.1.88). Catalysed by RHH-type transcriptional regulator, proline utilization regulon repressor / proline dehydrogenase / delta 1-pyrroline-5-carboxylate dehydrogenase: putA.
- 2-Oxoglutarate <=> L-Glutamate. L-Glutamate + NAD+ + H2O <=> 2-Oxoglutarate + Ammonia + NADH + H+ (R00243, EC 1.4.1.3). Catalysed by glutamate dehydrogenase (NAD(P)+): G6548_12270.
- Glyoxylate <=> Glycolate. Glycolate + NADP+ <=> Glyoxylate + NADPH + H+ (R00465, EC 1.1.1.79). Catalysed by glyoxylate/hydroxypyruvate reductase: G6548_03695.
- (4R)-4-Hydroxy-2-oxoglutarate <=> L-erythro-4-Hydroxyglutamate. L-erythro-4-Hydroxyglutamate + 2-Oxoglutarate <=> (4R)-4-Hydroxy-2-oxoglutarate + L-Glutamate (R05052, EC 2.6.1.1). Catalysed by aspartate aminotransferase: G6548_06780; aspartate aminotransferase: G6548_03025, G6548_06045.
- L-erythro-4-Hydroxyglutamate <=> L-1-Pyrroline-3-hydroxy-5-carboxylate. L-1-Pyrroline-3-hydroxy-5-carboxylate + NAD+ + 2 H2O <=> L-erythro-4-Hydroxyglutamate + NADH + H+ (R04444, EC 1.2.1.88). Catalysed by RHH-type transcriptional regulator, proline utilization regulon repressor / proline dehydrogenase / delta 1-pyrroline-5-carboxylate dehydrogenase: putA.
- L-erythro-4-Hydroxyglutamate <=> L-1-Pyrroline-3-hydroxy-5-carboxylate. L-1-Pyrroline-3-hydroxy-5-carboxylate + NADP+ + 2 H2O <=> L-erythro-4-Hydroxyglutamate + NADPH + H+ (R04445, EC 1.2.1.88). Catalysed by RHH-type transcriptional regulator, proline utilization regulon repressor / proline dehydrogenase / delta 1-pyrroline-5-carboxylate dehydrogenase: putA.
- L-erythro-4-Hydroxyglutamate <=> L-4-Hydroxyglutamate semialdehyde. L-erythro-4-Hydroxyglutamate + NADH + H+ <=> L-4-Hydroxyglutamate semialdehyde + NAD+ + H2O (R05051, EC 1.2.1.88). Catalysed by RHH-type transcriptional regulator, proline utilization regulon repressor / proline dehydrogenase / delta 1-pyrroline-5-carboxylate dehydrogenase: putA.
- (4R)-4-Hydroxy-2-oxoglutarate <=> L-erythro-4-Hydroxyglutamate. D-Aspartate + (4R)-4-Hydroxy-2-oxoglutarate <=> Oxaloacetate + L-erythro-4-Hydroxyglutamate (R05053, EC 2.6.1.21). Catalysed by D-alanine transaminase: G6548_03360.
- Glyoxylate <=> Glycolate. Glycolate + Acceptor <=> Glyoxylate + Reduced acceptor (R00476, EC 1.1.99.14). Catalysed by glycolate dehydrogenase FAD-linked subunit: G6548_02935; glycolate dehydrogenase FAD-binding subunit: G6548_02940; glycolate dehydrogenase iron-sulfur subunit: glcF.
- L-Serine + Glyoxylate <=> Glycine + Hydroxypyruvate. L-Serine + Pyruvate <=> Hydroxypyruvate + L-Alanine (R00585, EC 2.6.1.51). Catalysed by alanine-glyoxylate transaminase / serine-glyoxylate transaminase / serine-pyruvate transaminase: G6548_12450.
- Glycine <=> L-2-Amino-3-oxobutanoic acid. Acetyl-CoA + Glycine <=> CoA + L-2-Amino-3-oxobutanoic acid (R00371, EC 2.3.1.29). Catalysed by glycine C-acetyltransferase: G6548_14755.
- Glycine <=> L-Threonine. L-Threonine <=> Glycine + Acetaldehyde (R00751, EC 4.1.2.48). Catalysed by threonine aldolase: G6548_13230.
- L-Threonine <=> L-2-Amino-3-oxobutanoic acid. L-Threonine + NAD+ <=> L-2-Amino-3-oxobutanoic acid + NADH + H+ (R01465, EC 1.1.1.103). Catalysed by threonine 3-dehydrogenase: tdh (G6548_14750).
- Pyruvate <=> (S)-Lactate. (S)-Lactate + 2 Ferricytochrome c <=> Pyruvate + 2 Ferrocytochrome c + 2 H+ (R00196, EC 1.1.2.3). Catalysed by L-lactate dehydrogenase (cytochrome): G6548_04360.
- Acetate <=> Acetyl adenylate. ATP + Acetate <=> Diphosphate + Acetyl adenylate (R00316, EC 6.2.1.1). Catalysed by acetyl-CoA synthetase: G6548_11240, acs.
- Acetyl adenylate <=> Acetyl-CoA. Acetyl adenylate + CoA <=> AMP + Acetyl-CoA (R00236, EC 6.2.1.1). Catalysed by acetyl-CoA synthetase: G6548_11240, acs.
- Acetaldehyde <=> Acetate. Acetaldehyde + NAD+ + H2O <=> Acetate + NADH + H+ (R00710, EC 1.2.1.3). Catalysed by aldehyde dehydrogenase (NAD+): G6548_00570, G6548_00765, G6548_15530.
- Methylphosphonate <=> alpha-D-Ribose 1-methylphosphonate 5-triphosphate. ATP + Methylphosphonate <=> alpha-D-Ribose 1-methylphosphonate 5-triphosphate + Adenine (R10185, EC 2.7.8.37). Catalysed by alpha-D-ribose 1-methylphosphonate 5-triphosphate synthase subunit PhnL: phnL (G6548_03670); alpha-D-ribose 1-methylphosphonate 5-triphosphate synthase subunit PhnI: G6548_03655; alpha-D-ribose 1-methylphosphonate 5-triphosphate synthase subunit PhnH: phnH (G6548_03650); alpha-D-ribose 1-methylphosphonate 5-triphosphate synthase subunit PhnG: phnG (G6548_03645).
- alpha-D-Ribose 1-methylphosphonate 5-triphosphate <=> alpha-D-Ribose 1-methylphosphonate 5-phosphate. alpha-D-Ribose 1-methylphosphonate 5-triphosphate + H2O <=> alpha-D-Ribose 1-methylphosphonate 5-phosphate + Diphosphate (R10186, EC 3.6.1.63). Catalysed by alpha-D-ribose 1-methylphosphonate 5-triphosphate diphosphatase: G6548_03680, G6548_13160.
- alpha-D-Ribose 1-methylphosphonate 5-phosphate <=> alpha-D-Ribose 1,2-cyclic phosphate 5-phosphate. alpha-D-Ribose 1-methylphosphonate 5-phosphate + S-Adenosyl-L-methionine + Reduced acceptor <=> alpha-D-Ribose 1,2-cyclic phosphate 5-phosphate + Methane + L-Methionine + 5'-Deoxyadenosine + Acceptor (R10204, EC 4.7.1.1). Catalysed by alpha-D-ribose 1-methylphosphonate 5-phosphate C-P lyase: G6548_03660.
- alpha-D-Ribose 1,2-cyclic phosphate 5-phosphate <=> D-Ribose 1,5-bisphosphate. alpha-D-Ribose 1,2-cyclic phosphate 5-phosphate + H2O <=> D-Ribose 1,5-bisphosphate (R10205, EC 3.1.4.55). Catalysed by phosphoribosyl 1,2-cyclic phosphate phosphodiesterase: G6548_07575.
- D-Ribose 1,5-bisphosphate <=> 5-Phospho-alpha-D-ribose 1-diphosphate. D-Ribose 1,5-bisphosphate + ATP <=> 5-Phospho-alpha-D-ribose 1-diphosphate + ADP (R06836, EC 2.7.4.23). Catalysed by ribose 1,5-bisphosphokinase: phnN (G6548_03675).
- Pyruvate <=> (R)-Lactate. (R)-Lactate + 2 Ferricytochrome c <=> Pyruvate + 2 Ferrocytochrome c + 2 H+ (R00197, EC 1.1.2.4). Catalysed by D-lactate dehydrogenase (cytochrome): G6548_05770.
- Pyruvate <=> Acetyl-CoA. Pyruvate + CoA + NAD+ <=> Acetyl-CoA + CO2 + NADH + H+ (R00209, EC 1.2.1.104). Catalysed by pyruvate dehydrogenase E1 component subunit alpha: pdhA (G6548_08240); pyruvate dehydrogenase E1 component subunit beta: G6548_08235; dihydrolipoyl dehydrogenase: lpdA; pyruvate dehydrogenase E2 component (dihydrolipoyllysine-residue acetyltransferase): G6548_08230.
- Pyruvate <=> L-Cysteine. L-Cysteine + H2O <=> Hydrogen sulfide + Pyruvate + Ammonia (R00782, EC 4.4.1.13). Catalysed by cysteine-S-conjugate beta-lyase: G6548_14305.
- L-Cystine <=> Thiocysteine. L-Cystine + H2O <=> Pyruvate + Ammonia + Thiocysteine (R02408, EC 4.4.1.13). Catalysed by cysteine-S-conjugate beta-lyase: G6548_14305.
- L-Cysteate <=> 3-Sulfopyruvate. L-Cysteate + 2-Oxoglutarate <=> 3-Sulfopyruvate + L-Glutamate (R02433, EC 2.6.1.1). Catalysed by aspartate aminotransferase: G6548_06780; aspartate aminotransferase: G6548_03025, G6548_06045.
- Pyruvate <=> D-Alanine. D-Alanine + 2-Oxoglutarate <=> Pyruvate + D-Glutamate (R01148, EC 2.6.1.21). Catalysed by D-alanine transaminase: G6548_03360.
- D-Alanine <=> D-Alanyl-D-alanine. ATP + 2 D-Alanine <=> ADP + Orthophosphate + D-Alanyl-D-alanine (R01150, EC 6.3.2.4). Catalysed by D-alanine-D-alanine ligase: G6548_11515.
- Pyruvate <=> D-Alanine. D-Amino acid + Pyruvate <=> 2-Oxo acid + D-Alanine (R01344, EC 2.6.1.21). Catalysed by D-alanine transaminase: G6548_03360.
- Pyruvate <=> Mercaptopyruvate. Mercaptopyruvate + Thioredoxin <=> Hydrogen sulfide + Pyruvate + Thioredoxin disulfide (R03105, EC 2.8.1.2). Catalysed by thiosulfate/3-mercaptopyruvate sulfurtransferase: sseA (G6548_03020).
- 3-Sulfinylpyruvate <=> 3-Sulfino-L-alanine. 3-Sulfino-L-alanine + 2-Oxoglutarate <=> 3-Sulfinylpyruvate + L-Glutamate (R02619, EC 2.6.1.1). Catalysed by aspartate aminotransferase: G6548_06780; aspartate aminotransferase: G6548_03025, G6548_06045.
- L-Cysteine + [Enzyme]-cysteine <=> [Enzyme]-S-sulfanylcysteine. [Enzyme]-cysteine + L-Cysteine <=> [Enzyme]-S-sulfanylcysteine + L-Alanine (R07460, EC 2.8.1.7). Catalysed by cysteine desulfurase: G6548_08850.
- Taurine <=> Sulfoacetaldehyde. Taurine + Pyruvate <=> Sulfoacetaldehyde + L-Alanine (R05652, EC 2.6.1.77). Catalysed by taurine-pyruvate aminotransferase: G6548_03215.
- Mercaptopyruvate <=> L-Cysteine. L-Cysteine + 2-Oxoglutarate <=> Mercaptopyruvate + Glutamate (R00896, EC 2.6.1.1). Catalysed by aspartate aminotransferase: G6548_06780; aspartate aminotransferase: G6548_03025, G6548_06045.
- Phosphoenolpyruvate <=> Pyruvate. Nucleoside triphosphate + Pyruvate <=> NDP + Phosphoenolpyruvate (R02320, EC 2.7.1.40). Catalysed by pyruvate kinase: pyk.
- Glyoxylate <=> Glycolate. Glycolate + NAD+ <=> Glyoxylate + NADH + H+ (R00717, EC 1.1.1.26). Catalysed by glyoxylate reductase: G6548_05760.
- 2-Oxoglutarate <=> Succinyl-CoA. 2-Oxoglutarate + CoA + NAD+ <=> Succinyl-CoA + CO2 + NADH + H+ (R08549, EC 1.2.1.105). Catalysed by 2-oxoglutarate dehydrogenase E1 component: G6548_04105; dihydrolipoyl dehydrogenase: lpdA; 2-oxoglutarate dehydrogenase E2 component (dihydrolipoamide succinyltransferase): odhB.
- D-Glutamate <=> D-Glutamine. D-Glutamine + H2O <=> D-Glutamate + Ammonia (R01579, EC 3.5.1.2). Catalysed by glutaminase: G6548_11610; phosphoribosylformylglycinamidine synthase subunit PurQ / glutaminase: purQ.
- Long-chain acyl-[acyl-carrier protein] <=> 5'-Methylthioadenosine. Acyl-[acyl-carrier protein] + S-Adenosyl-L-methionine <=> Acyl-carrier protein + 5'-Methylthioadenosine + N-Acyl-L-homoserine lactone (R08940, EC 2.3.1.184). Catalysed by acyl homoserine lactone synthase: G6548_15620.
- Succinate semialdehyde <=> 2,4-Dihydroxyhept-2-enedioate. Succinate semialdehyde + Pyruvate <=> 2,4-Dihydroxyhept-2-enedioate (R01647, EC 4.1.2.52). Catalysed by 4-hydroxy-2-oxoheptanedioate aldolase: G6548_01050.
- 2-Hydroxy-6-oxoocta-2,4,7-trienoate <=> 3-Vinylcatechol. 3-Vinylcatechol + Oxygen <=> 2-Hydroxy-6-oxoocta-2,4,7-trienoate (R05404, EC 1.13.11.2). Catalysed by catechol 2,3-dioxygenase: G6548_00115.
- 2-Methylpropanoyl-CoA <=> 2-Methylprop-2-enoyl-CoA. 2-Methylpropanoyl-CoA + Acceptor <=> 2-Methylprop-2-enoyl-CoA + Reduced acceptor (R02661, EC 1.3.8.7). Catalysed by acyl-CoA dehydrogenase: G6548_15165, G6548_16100.
- 2-Methylprop-2-enoyl-CoA <=> (S)-3-Hydroxyisobutyryl-CoA. 2-Methylprop-2-enoyl-CoA + H2O <=> (S)-3-Hydroxyisobutyryl-CoA (R04224, EC 4.2.1.17). Catalysed by 3-hydroxyacyl-CoA dehydrogenase / enoyl-CoA hydratase / 3-hydroxybutyryl-CoA epimerase: G6548_12965.
- (S)-3-Hydroxyisobutyrate <=> (S)-Methylmalonate semialdehyde. (S)-3-Hydroxyisobutyrate + NAD+ <=> (S)-Methylmalonate semialdehyde + NADH + H+ (R05066, EC 1.1.1.31). Catalysed by 3-hydroxyisobutyrate dehydrogenase: mmsB (G6548_08320), G6548_09620.
- (S)-Methylmalonate semialdehyde <=> Propanoyl-CoA. (S)-Methylmalonate semialdehyde + CoA + NAD+ <=> Propanoyl-CoA + CO2 + NADH + H+ (R00935, EC 1.2.1.27). Catalysed by malonate-semialdehyde dehydrogenase (acetylating) / methylmalonate-semialdehyde dehydrogenase: G6548_08335.
- (S)-Methylmalonate semialdehyde <=> Methylmalonate. (S)-Methylmalonate semialdehyde + NAD+ + H2O <=> Methylmalonate + NADH + H+ (R03869, EC 1.2.1.3). Catalysed by aldehyde dehydrogenase (NAD+): G6548_00570, G6548_00765, G6548_15530.
- (S)-Methylmalonate semialdehyde <=> L-3-Aminoisobutanoate. L-3-Aminoisobutanoate + 2-Oxoglutarate <=> (S)-Methylmalonate semialdehyde + L-Glutamate (R04188, EC 2.6.1.22). Catalysed by 4-aminobutyrate aminotransferase / (S)-3-amino-2-methylpropionate transaminase / 5-aminovalerate transaminase: gabT.
- (9Z,12Z,15Z)-Octadecatrienoic acid <=> Phosphatidylcholine. Phosphatidylcholine + H2O <=> 2-Acyl-sn-glycero-3-phosphocholine + (9Z,12Z,15Z)-Octadecatrienoic acid (R07860, EC 3.1.1.32). Catalysed by cGAMP-activated phospholipase: G6548_00275.
- Phenylpyruvate <=> 2-Hydroxyphenylacetate. Phenylpyruvate + Oxygen <=> 2-Hydroxyphenylacetate + CO2 (R01372, EC 1.13.11.27). Catalysed by 4-hydroxyphenylpyruvate dioxygenase: hppD.
- D-Phenylalanine <=> Phenylpyruvate. D-Phenylalanine + 2-Oxoglutarate <=> Phenylpyruvate + D-Glutamate (R01582, EC 2.6.1.21). Catalysed by D-alanine transaminase: G6548_03360.
- 2-Phenylacetamide <=> Phenylacetic acid. 2-Phenylacetamide + H2O <=> Phenylacetic acid + Ammonia (R02540, EC 3.5.1.4). Catalysed by amidase: G6548_09030.
- 3-Fumarylpyruvate <=> Fumarate + Pyruvate. 3-Fumarylpyruvate + H2O <=> Fumarate + Pyruvate (R01085, EC 3.7.1.20). Catalysed by fumarylpyruvate hydrolase: G6548_01845.
- L-Phenylalanine <=> 2-Phenylacetamide. L-Phenylalanine + Oxygen <=> 2-Phenylacetamide + CO2 (R00698, EC 1.11.1.21). Catalysed by catalase-peroxidase: katG (G6548_06235).
- (S)-4-Hydroxymandelate <=> 4-Hydroxyphenylglyoxylate. (S)-4-Hydroxymandelate + Oxygen <=> 4-Hydroxyphenylglyoxylate + Hydrogen peroxide (R06633, EC 1.1.3.46). Catalysed by 4-hydroxymandelate oxidase: G6548_05240.
- 4-Coumaryl alcohol <=> p-Hydroxyphenyl lignin (R04007, EC 1.11.1.21). Catalysed by catalase-peroxidase: katG.
- Coniferyl alcohol <=> Guaiacyl lignin (R02596, EC 1.11.1.21). Catalysed by catalase-peroxidase: katG.
- Sinapyl alcohol <=> Syringyl lignin (R03919, EC 1.11.1.21). Catalysed by catalase-peroxidase: katG.
- Itaconate <=> Itaconyl-CoA. ATP + Itaconate + CoA <=> ADP + Orthophosphate + Itaconyl-CoA (R02404, EC 6.2.1.5). Catalysed by succinyl-CoA synthetase alpha subunit: sucD; succinyl-CoA synthetase beta subunit: sucC.
- GTP <=> GMP. GTP + H2O <=> GMP + Diphosphate (R00426, EC 3.6.1.9). Catalysed by nucleoside triphosphate diphosphatase: mazG.
- GTP <=> Guanosine 3'-diphosphate 5'-triphosphate. ATP + GTP <=> AMP + Guanosine 3'-diphosphate 5'-triphosphate (R00429, EC 2.7.6.5). Catalysed by GTP diphosphokinase / guanosine-3',5'-bis(diphosphate) 3'-diphosphatase: G6548_14240.
- Guanosine 3'-diphosphate 5'-triphosphate <=> Guanosine 3',5'-bis(diphosphate). Guanosine 3'-diphosphate 5'-triphosphate + H2O <=> Guanosine 3',5'-bis(diphosphate) + Orthophosphate (R03409, EC 3.6.1.11, 3.6.1.40). Catalysed by exopolyphosphatase / guanosine-5'-triphosphate,3'-diphosphate pyrophosphatase: ppx (G6548_06680), G6548_08920.
- Guanosine 3',5'-bis(diphosphate) <=> GDP. Guanosine 3',5'-bis(diphosphate) + H2O <=> GDP + Diphosphate (R00336, EC 3.1.7.2). Catalysed by GTP diphosphokinase / guanosine-3',5'-bis(diphosphate) 3'-diphosphatase: G6548_14240.
- GDP <=> GTP. GTP + Pyruvate <=> GDP + Phosphoenolpyruvate (R00430, EC 2.7.1.40). Catalysed by pyruvate kinase: pyk.
- Guanine <=> GMP. GMP + Diphosphate <=> Guanine + 5-Phospho-alpha-D-ribose 1-diphosphate (R01229, EC 2.4.2.22, 2.4.2.8). Catalysed by hypoxanthine phosphoribosyltransferase: hpt (G6548_09525); xanthine phosphoribosyltransferase: gpt (G6548_10780).
- Xanthine <=> Xanthosine 5'-phosphate. Xanthosine 5'-phosphate + Diphosphate <=> Xanthine + 5-Phospho-alpha-D-ribose 1-diphosphate (R02142, EC 2.4.2.22, 2.4.2.8). Catalysed by hypoxanthine phosphoribosyltransferase: hpt; xanthine phosphoribosyltransferase: gpt.
- Xanthosine 5'-phosphate <=> Xanthosine. Xanthosine 5'-phosphate + H2O <=> Xanthosine + Orthophosphate (R02719, EC 3.1.3.5). Catalysed by 5'/3'-nucleotidase: surE; 5'-nucleotidase / UDP-sugar diphosphatase: G6548_12885.
- Xanthosine <=> Xanthine. Xanthosine + Orthophosphate <=> Xanthine + alpha-D-Ribose 1-phosphate (R02297, EC 2.4.2.1). Catalysed by purine-nucleoside phosphorylase: deoD.
- dGTP <=> dGMP. dGTP + H2O <=> dGMP + Diphosphate (R01855, EC 3.6.1.-). Catalysed by XTP/dITP diphosphohydrolase: rdgB (G6548_02115).
- dGTP <=> Deoxyguanosine. dGTP + H2O <=> Deoxyguanosine + Triphosphate (R01856, EC 3.1.5.1). Catalysed by dGTPase: G6548_10655.
- Deoxyguanosine <=> dGMP. dGMP + H2O <=> Deoxyguanosine + Orthophosphate (R01968, EC 3.1.3.5, 3.1.3.89). Catalysed by 5'/3'-nucleotidase: surE; 5'-nucleotidase: G6548_01950; 5'-nucleotidase / UDP-sugar diphosphatase: G6548_12885.
- Deoxyguanosine <=> Guanine. Deoxyguanosine + Orthophosphate <=> Guanine + 2-Deoxy-D-ribose 1-phosphate (R01969, EC 2.4.2.1). Catalysed by purine-nucleoside phosphorylase: deoD.
- Tetrahydrofolate <=> 10-Formyltetrahydrofolate. 10-Formyltetrahydrofolate + H2O <=> Formate + Tetrahydrofolate (R00944, EC 3.5.1.10). Catalysed by formyltetrahydrofolate deformylase: purU (G6548_03155).
- Folinic acid <=> 5,10-Methenyltetrahydrofolate. ATP + Folinic acid + H+ <=> ADP + Orthophosphate + 5,10-Methenyltetrahydrofolate (R02301, EC 6.3.3.2). Catalysed by 5-formyltetrahydrofolate cyclo-ligase: G6548_06530.
- Tetrahydrofolate <=> 10-Formyltetrahydrofolate. L-Methionyl-tRNA + 10-Formyltetrahydrofolate <=> Tetrahydrofolate + N-Formylmethionyl-tRNA (R03940, EC 2.1.2.9). Catalysed by methionyl-tRNA formyltransferase: G6548_14285.
- Tetrahydrofolate <=> 5,10-Methenyltetrahydrofolate. 5'-Phosphoribosylglycinamide + 5,10-Methenyltetrahydrofolate + H2O <=> 5'-Phosphoribosyl-N-formylglycinamide + Tetrahydrofolate (R04326, EC 2.1.2.2). Catalysed by phosphoribosylglycinamide formyltransferase 1: G6548_10335.
- L-Methionine <=> Methanethiol. O-Acetyl-L-homoserine + Methanethiol <=> L-Methionine + Acetate (R00651, EC 2.5.1.49). Catalysed by O-acetylhomoserine (thiol)-lyase: G6548_12055.
- Thiosulfate <=> Sulfite. Thiosulfate + Cyanide ion <=> Sulfite + Thiocyanate (R01931, EC 2.8.1.1). Catalysed by thiosulfate/3-mercaptopyruvate sulfurtransferase: sseA.
- AMP <=> Adenine. AMP + H2O <=> Adenine + D-Ribose 5-phosphate (R00182, EC 3.2.2.4). Catalysed by AMP nucleosidase: G6548_02580.
- Adenosine <=> Adenine. Adenosine + Orthophosphate <=> Adenine + alpha-D-Ribose 1-phosphate (R01561, EC 2.4.2.1). Catalysed by purine-nucleoside phosphorylase: deoD; purine-nucleoside/S-methyl-5'-thioadenosine phosphorylase / adenosine deaminase: pgeF.
- AMP <=> Adenine. AMP + Diphosphate <=> Adenine + 5-Phospho-alpha-D-ribose 1-diphosphate (R00190, EC 2.4.2.7). Catalysed by adenine phosphoribosyltransferase: G6548_12660.
- ATP <=> AMP. ATP + H2O <=> AMP + Diphosphate (R00087, EC 3.6.1.9). Catalysed by nucleoside triphosphate diphosphatase: mazG.
- dATP <=> dADP. dATP + Pyruvate <=> dADP + Phosphoenolpyruvate (R01138, EC 2.7.1.40). Catalysed by pyruvate kinase: pyk.
- dADP <=> dAMP. ATP + dAMP <=> ADP + dADP (R01547, EC 2.7.4.3). Catalysed by adenylate kinase: G6548_13850.
- dAMP <=> Deoxyadenosine. dAMP + H2O <=> Deoxyadenosine + Orthophosphate (R02088, EC 3.1.3.5, 3.1.3.89). Catalysed by 5'/3'-nucleotidase: surE; 5'-nucleotidase: G6548_01950; 5'-nucleotidase / UDP-sugar diphosphatase: G6548_12885.
- Deoxyadenosine <=> Adenine. Deoxyadenosine + Orthophosphate <=> Adenine + 2-Deoxy-D-ribose 1-phosphate (R02557, EC 2.4.2.1). Catalysed by purine-nucleoside phosphorylase: deoD.
- Sulfite <=> Sulfate. Sulfite + Oxygen + H2O <=> Sulfate + Hydrogen peroxide (R00533, EC 1.8.3.1). Catalysed by sulfite oxidase: G6548_15415.
- L-Methionine <=> L-Methionine S-oxide. L-Methionine + Thioredoxin disulfide + H2O <=> L-Methionine S-oxide + Thioredoxin (R02025, EC 1.8.4.14). Catalysed by L-methionine (R)-S-oxide reductase: G6548_00790.
- Cob(I)yrinate a,c diamide <=> Adenosyl cobyrinate a,c diamide. Cob(I)yrinate a,c diamide + ATP <=> Adenosyl cobyrinate a,c diamide + Triphosphate (R05220, EC 2.5.1.17). Catalysed by cob(I)alamin adenosyltransferase: G6548_14105; cob(I)alamin adenosyltransferase: cobO.
- 1-(5'-Phosphoribosyl)-5-amino-4-imidazolecarboxamide <=> 5-Amino-4-imidazolecarboxyamide. 1-(5'-Phosphoribosyl)-5-amino-4-imidazolecarboxamide + Diphosphate <=> 5-Amino-4-imidazolecarboxyamide + 5-Phospho-alpha-D-ribose 1-diphosphate (R04378, EC 2.4.2.7). Catalysed by adenine phosphoribosyltransferase: G6548_12660.
- Hypoxanthine <=> Adenine. Adenine + H2O <=> Hypoxanthine + Ammonia (R01244, EC 3.5.4.2). Catalysed by adenine deaminase: ade (G6548_02585).
- Hypoxanthine <=> Deoxyinosine. Deoxyinosine + Orthophosphate <=> Hypoxanthine + 2-Deoxy-D-ribose 1-phosphate (R02748, EC 2.4.2.1). Catalysed by purine-nucleoside phosphorylase: deoD.
- IMP <=> Hypoxanthine. IMP + Diphosphate <=> Hypoxanthine + 5-Phospho-alpha-D-ribose 1-diphosphate (R01132, EC 2.4.2.8). Catalysed by hypoxanthine phosphoribosyltransferase: hpt.
- Dimethylallyl diphosphate <=> tRNA containing 6-isopentenyladenosine. Dimethylallyl diphosphate + tRNA adenine <=> Diphosphate + tRNA containing 6-isopentenyladenosine (R01122, EC 2.5.1.75). Catalysed by tRNA dimethylallyltransferase: miaA (G6548_09315).
- alpha-D-Glucose <=> D-Fructose (R00878, EC 5.3.1.5). Catalysed by xylose isomerase: xylA (G6548_01930).
- D-Fructose <=> D-Fructose 6-phosphate. ATP + D-Fructose <=> ADP + D-Fructose 6-phosphate (R00760, EC 2.7.1.4). Catalysed by fructokinase: G6548_09190.
- D-Fructose 1-phosphate <=> Glycerone phosphate. D-Fructose 1-phosphate <=> Glycerone phosphate + D-Glyceraldehyde (R02568, EC 4.1.2.13). Catalysed by fructose-bisphosphate aldolase, class I: G6548_10240.
- D-Mannose <=> D-Mannose 6-phosphate. Protein N(pi)-phospho-L-histidine + D-Mannose <=> Protein histidine + D-Mannose 6-phosphate (R02630, EC 2.7.1.191). Catalysed by mannose PTS system EIIA component: G6548_14140.
- alpha-D-Glucose <=> beta-D-Glucose (R01602, EC 5.1.3.3). Catalysed by aldose 1-epimerase: G6548_15010.
- CTP <=> CMP. CTP + H2O <=> CMP + Diphosphate (R00515, EC 3.6.1.9, 3.6.1.-). Catalysed by nucleoside triphosphate diphosphatase: mazG; nucleoside triphosphate pyrophosphatase: maf (G6548_02070), maf (G6548_04815).
- CMP <=> Cytidine. CMP + H2O <=> Cytidine + Orthophosphate (R00511, EC 3.1.3.5). Catalysed by 5'/3'-nucleotidase: surE; 5'-nucleotidase / UDP-sugar diphosphatase: G6548_12885.
- Cytidine <=> Uridine. Cytidine + H2O <=> Uridine + Ammonia (R01878, EC 3.5.4.5). Catalysed by cytidine deaminase: G6548_13010.
- Uracil <=> Pseudouridine 5'-phosphate. Uracil + D-Ribose 5-phosphate <=> Pseudouridine 5'-phosphate + H2O (R01055, EC 4.2.1.70). Catalysed by pseudouridylate synthase: G6548_10485.
- CDP <=> CMP. ATP + CMP <=> ADP + CDP (R00512, EC 2.7.4.25). Catalysed by CMP/dCMP kinase: G6548_12730.
- dCTP <=> dUTP. dCTP + H2O <=> dUTP + Ammonia (R02325, EC 3.5.4.13). Catalysed by dCTP deaminase: G6548_10620.
- dUDP <=> dUMP. ATP + dUMP <=> ADP + dUDP (R02098, EC 2.7.4.9). Catalysed by dTMP kinase: tmk.
- (S)-5-Amino-3-oxohexanoic acid <=> L-3-Aminobutyryl-CoA. (S)-5-Amino-3-oxohexanoic acid + Acetyl-CoA <=> L-3-Aminobutyryl-CoA + Acetoacetate (R10564, EC 2.3.1.247). Catalysed by 3-keto-5-aminohexanoate cleavage enzyme: G6548_06270.
- D-Lysine <=> 6-Amino-2-oxohexanoate. D-Lysine + 2-Oxo acid <=> 6-Amino-2-oxohexanoate + D-Amino acid (R02851, EC 2.6.1.21). Catalysed by D-alanine transaminase: G6548_03360.
- L-Serine <=> Dehydroalanine. L-Serine <=> Dehydroalanine + H2O (R00590, EC 4.3.1.17). Catalysed by L-serine dehydratase: G6548_07210.

This pathway is Metabolic pathways - Sulfitobacter pontiacus.
KEGG pathway spot01100
